One subsystem of Path2Models BMID000000141806, a genome-scale metabolic model of Parachlamydia acanthamoebae (strain UV7): 1 reaction and 3 genes.
The model assigns no subsystems; reactions are grouped by the KEGG pathway of their KEGG reaction, so a group may be only a fragment of its pathway. Arrows are two-way because the pipeline did not curate directions.

1. Penicillin hydrolase, EC 3.5.2.6
   H2O + penicillin <=> penicilloic acid  (intracellular)
   Genes: PUV_07560 or PUV_11190 or PUV_15980

Genes: PUV_07560, PUV_11190, PUV_15980

Subsystem: Penicillin and cephalosporin biosynthesis